Cardiolipin Biosynthesis CL(16:0/16:0/22:6(4Z,7Z,10Z,13Z,16Z,19Z)/18:1(9Z)) (SMP0077246, PW078262)

Organism: Bos taurus
Category: Metabolite Pathway / Metabolic
Propagated by homology from SMP0027049

Summary:
Cardiolipin (CL) is an important component of the inner mitochondrial membrane where it constitutes about 20% of the total lipid composition. It is essential for the optimal function of numerous enzymes that are involved in mitochondrial energy metabolism. (Wikipedia) Cardiolipin biosynthesis occurs mainly in the mitochondria, but there also exists an alternative synthesis route for CDP-diacylglycerol that takes place in the endoplasmic reticulum. This second route may supplement this pathway. All membrane-localized enzymes are coloured dark green in the image. First, dihydroxyacetone phosphate (or glycerone phosphate) from glycolysis is used by the cytosolic enzyme glycerol-3-phosphate dehydrogenase [NAD(+)] to synthesize sn-glycerol 3-phosphate. Second, the mitochondrial outer membrane enzyme glycerol-3-phosphate acyltransferase esterifies an acyl-group to the sn-1 position of sn-glycerol 3-phosphate to form 1-acyl-sn-glycerol 3-phosphate (lysophosphatidic acid or LPA). Third, the enzyme 1-acyl-sn-glycerol-3-phosphate acyltransferase converts LPA into phosphatidic acid (PA or 1,2-diacyl-sn-glycerol 3-phosphate) by esterifying an acyl-group to the sn-2 position of the glycerol backbone. PA is then transferred to the inner mitochondrial membrane to continue cardiolipin synthesis. Fourth, magnesium-dependent phosphatidate cytidylyltransferase catalyzes the conversion of PA into CDP-diacylglycerol. Fifth, CDP-diacylglycerol--glycerol-3-phosphate 3-phosphatidyltransferase synthesizes phosphatidylglycerophosphate (PGP). Sixth, phosphatidylglycerophosphatase and protein-tyrosine phosphatase dephosphorylates PGP to form phosphatidylglycerol (PG). Last, cardiolipin synthase catalyzes the synthesis of cardiolipin by transferring a phosphatidyl group from a second CDP-diacylglycerol to PG. It requires a divalent metal cation cofactor.

Proteins:
Glycerol-3-phosphate dehydrogenase [NAD(+)], cytoplasmic (GPD1, Q5EA88); Phosphatidate cytidylyltransferase 2 (CDS2, A0JNC1); Dihydroxyacetone phosphate acyltransferase (GNPAT, A4IF87); CDP-diacylglycerol--glycerol-3-phosphate 3-phosphatidyltransferase, mitochondrial (PGS1, Q2KJ28); CRLS1 protein (CRLS1, A5PJS7); Protein tyrosine phosphatase, mitochondrial 1 (PTPMT1, Q2NKZ7); 1-acyl-sn-glycerol-3-phosphate acyltransferase delta (AGPAT4, Q5E9R2)

Metabolites:
CDP-DG(16:0/16:0); CDP-DG(22:6(4Z,7Z,10Z,13Z,16Z,19Z)/18:1(9Z)); CL(16:0/16:0/22:6(4Z,7Z,10Z,13Z,16Z,19Z)/18:1(9Z)); Coenzyme A; Cytidine monophosphate; Cytidine triphosphate; Dihydroxyacetone phosphate; Glycerol 3-phosphate; Hydrogen Ion; LPA(16:0/0:0); NAD; NADH; PA(16:0/16:0); PG(16:0/16:0); PGP(16:0/16:0); Palmityl-CoA; Phosphate; Pyrophosphate; Water

Reactions:
1. NADH + Dihydroxyacetone phosphate + Hydrogen Ion => NAD + Glycerol 3-phosphate; enzyme: Glycerol-3-phosphate dehydrogenase [NAD(+)], cytoplasmic (GPD1)
2. Palmityl-CoA + Glycerol 3-phosphate => Coenzyme A + LPA(16:0/0:0); enzyme: Dihydroxyacetone phosphate acyltransferase (GNPAT)
3. Palmityl-CoA + LPA(16:0/0:0) => Coenzyme A + PA(16:0/16:0); enzyme: 1-acyl-sn-glycerol-3-phosphate acyltransferase delta (AGPAT4)
4. Transport: PA(16:0/16:0) [Mitochondrial Outer Membrane] => PA(16:0/16:0) [Mitochondrial Inner Membrane]
5. Cytidine triphosphate + PA(16:0/16:0) => Pyrophosphate + CDP-DG(16:0/16:0); enzyme: Phosphatidate cytidylyltransferase 2 (CDS2); EC 2.7.7.41
6. Glycerol 3-phosphate + CDP-DG(16:0/16:0) => Cytidine monophosphate + PGP(16:0/16:0); enzyme: CDP-diacylglycerol--glycerol-3-phosphate 3-phosphatidyltransferase, mitochondrial (PGS1); EC 2.7.8.5
7. Water + PGP(16:0/16:0) => PG(16:0/16:0) + Phosphate; enzyme: Protein tyrosine phosphatase, mitochondrial 1 (PTPMT1)
8. CDP-DG(22:6(4Z,7Z,10Z,13Z,16Z,19Z)/18:1(9Z)) + PG(16:0/16:0) => Cytidine monophosphate + CL(16:0/16:0/22:6(4Z,7Z,10Z,13Z,16Z,19Z)/18:1(9Z)); enzyme: CRLS1 protein (CRLS1)

Linked pathways:
Glycolysis via Dihydroxyacetone phosphate

References:
PMID 22409430, PMID 16305752, PMID 19393038